Amino Acid Metabolism in an organism or community that the file does not name
Subsystem of bin_151 (msysbio/microbetag), a genome-scale metabolic model of an organism or community that the file does not name. It holds 29 reactions and 6 genes.
The model file names no subsystems; reactions are grouped by the subsystem or pathway that their identifiers have in BiGG, VMH, KEGG or MetaCyc, so a group may be only a fragment of its pathway.

1. Aminopeptidase
   Gly asn L + H2O <=> L-Asparagine + Glycine  (cytosol)
   Genes: c_000000109749_11

2. Aminopeptidase
   Gly asp L + H2O <=> L-Aspartate + Glycine  (cytosol)
   Genes: c_000000109749_11

3. Aminopeptidase
   Ala L asp L + H2O <=> L-Alanine + L-Aspartate  (cytosol)
   Genes: c_000000109749_11

4. L-alanine dehydrogenase, EC 1.4.1.1
   L-Alanine + H2O + NAD+ => H+ + NADH + Ammonium + Pyruvate  (cytosol)
   Genes: c_000000093531_1
   Rhea 18405, 18406; KEGG R00396; MetaNetX MNXR95687

5. Aminopeptidase
   Ala-Gln + H2O <=> L-Alanine + L-Glutamine  (cytosol)
   Genes: c_000000109749_11

6. Aminopeptidase
   H2O + H+ + Met L ala L C8H16N2O3S <=> L-Alanine + L-Methionine  (cytosol)
   Genes: c_000000109749_11

7. Aminopeptidase
   Ala-L-Thr-L + H2O <=> L-Alanine + L-Threonine  (cytosol)
   Genes: c_000000109749_11

8. Aminopeptidase
   L-alanylglycine + H2O <=> L-Alanine + Glycine  (cytosol)
   Genes: c_000000109749_11

9. Aminopeptidase
   Ala L glu L + H2O <=> L-Alanine + L-Glutamate  (cytosol)
   Genes: c_000000109749_11

10. Aminopeptidase
   Ala-Leu + H2O <=> L-Alanine + L-Leucine  (cytosol)
   Genes: c_000000109749_11

11. Aminopeptidase
   Ala-His + H2O <=> L-Alanine + L-Histidine  (cytosol)
   Genes: c_000000109749_11

12. Gly-Leu aminopeptidase
   Gly-Leu + H2O <=> Glycine + L-Leucine + H+  (cytosol)
   Genes: c_000000109749_11

13. Aminopeptidase
   Gly-Gln + H2O <=> L-Glutamine + Glycine  (cytosol)
   Genes: c_000000109749_11

14. Aminopeptidase
   Gly glu L + H2O <=> L-Glutamate + Glycine  (cytosol)
   Genes: c_000000109749_11

15. Ornithine transacetylase, EC 2.3.1.35
   N2-Acetyl-L-ornithine + L-Glutamate <=> N-Acetyl-L-glutamate + Ornithine  (cytosol)
   Rhea 15349, 15350; KEGG R02282; MetaNetX MNXR102221

16. Ornithine carbamoyltransferase
   Carbamoyl phosphate + Ornithine <=> L-Citrulline + H+ + Phosphate  (cytosol)
   Genes: c_000000194873_3

17. Aminopeptidase
   Gly-Met + H2O <=> Glycine + L-Methionine  (cytosol)
   Genes: c_000000109749_11

18. Gly-Cys aminopeptidase
   Gly-Cys + H2O <=> L-Cysteine + Glycine + H+  (cytosol)
   Genes: c_000000109749_11

19. Gly-Phe aminopeptidase
   Gly-Phe + H2O <=> Glycine + L-Phenylalanine + H+  (cytosol)
   Genes: c_000000109749_11

20. Gly-Try aminopeptidase
   Gly-Tyr + H2O <=> Glycine + L-Tyrosine + H+  (cytosol)
   Genes: c_000000109749_11

21. Phospho-threonine phosphatase
   H2O + L-Threonine O-3-phosphate <=> Phosphate + L-Threonine  (cytosol)
   Genes: c_000000202413_3

22. Aminopeptidase
   Gly pro L C7H12N2O3 + H2O => Glycine + H+ + L-Proline  (cytosol)
   Genes: c_000000109749_11

23. Aminopeptidase
   H2O + Proline-histidine-glutamine tripeptide => L-Glutamate + L-Histidine + L-Proline  (cytosol)
   Genes: c_000000109749_11

24. Aminopeptidase
   H2O + Lysine-glutamine-glycine tripeptide => L-Glutamate + Glycine + L-Lysine  (cytosol)
   Genes: c_000000109749_11

25. Aminopeptidase
   Glycine-glycine-glutamine tripeptide + H2O => L-Glutamine + 2 Glycine  (cytosol)
   Genes: c_000000109749_11

26. Aminopeptidase
   H2O + Serine-glutamine-glycine tripeptide => L-Glutamate + Glycine + L-Serine  (cytosol)
   Genes: c_000000109749_11

27. Histidinol-phosphatase
   H2O + L-Histidinol phosphate => L-Histidinol + Phosphate  (cytosol)
   Genes: c_000000020533_14

28. 5-methyltetrahydropteroyltriglutamate methyltransferase
   S-Adenosyl-L-homocysteine + H+ + 5 Methyltetrahydropteroyltri L glutamate C25H36N8O12 <=> S-Adenosyl-L-methionine + Tetrahydropteroyltri L glutamate C24H34N8O12  (cytosol)

29. Threonine synthase
   H2O + O-Phospho-L-homoserine => Phosphate + L-Threonine  (cytosol)
   Genes: c_000000054427_4

Genes: c_000000093531_1, c_000000109749_11, c_000000020533_14, c_000000194873_3, c_000000202413_3, c_000000054427_4